One subsystem of NGO_557 (aimeepotter/Gc_GENRE_2022), a genome-scale metabolic model of an organism or community that the file does not name: 3 reactions and 3 genes.
The model file names no subsystems; reactions are grouped by the subsystem or pathway that their identifiers have in BiGG, VMH, KEGG or MetaCyc, so a group may be only a fragment of its pathway.

- Dihydroxyacetone-phosphate => Methylglyoxal + Phosphate in the cytosol. Methylglyoxal synthase (EC 4.2.3.3), encoded by Orphan.
- Reduced-glutathione + Methylglyoxal => R-S-Lactoylglutathione in the cytosol. Lactoylglutathione lyase (EC 4.4.1.5), encoded by NGO08805.
- H2O + R-S-Lactoylglutathione <=> Reduced-glutathione + H + D-Lactate in the cytosol. Hydroxyacylglutathione hydrolase (EC 3.1.2.6), encoded by NGO1187.

Genes: NGO1187, NGO08805, Orphan

Subsystem: Methylglyoxal Metabolism